Cardiolipin Biosynthesis CL(a-13:0/i-14:0/i-14:0/22:0) (PW524264)

Organism: Mus musculus
Category: Metabolic
Propagated by homology from PW398248

Reactions among these elements
1. Dihydroxyacetone phosphate + NADH => Glycerol 3-phosphate + NAD; catalyst: Glycerol-3-phosphate dehydrogenase [NAD(+)], cytoplasmic (Gpd1)
2. Anteisotridecanoyl-CoA + Glycerol 3-phosphate => Coenzyme A + LysoPA(a-13:0/0:0); catalyst: Glycerol-3-phosphate acyltransferase
3. LysoPA(a-13:0/0:0) + Isotetradecanoyl-CoA => PA(a-13:0/i-14:0) + Coenzyme A; catalyst: 1-Acyl-sn-glycerol-3-phosphate acyltransferase epsilon
4. Cytidine triphosphate + PA(a-13:0/i-14:0) => Pyrophosphate + CDP-DG(a-13:0/i-14:0); catalyst: Phosphatidate cytidylyltransferase 2
5. CDP-DG(a-13:0/i-14:0) + Glycerol 3-phosphate => PGP(a-13:0/i-14:0) + Cytidine monophosphate; catalyst: CDP-diacylglycerol--glycerol-3-phosphate 3-phosphatidyltransferase, mitochondrial

Proteins
Glycerol-3-phosphate dehydrogenase [NAD(+)], cytoplasmic (Gpd1, P13707); Glycerol-3-phosphate dehydrogenase [NAD(+)], cytoplasmic (Gpd1, Q5DTS5); 1-Acyl-sn-glycerol-3-phosphate acyltransferase epsilon (Agpat5, Q9D1E8); 1-acyl-sn-glycerol-3-phosphate acyltransferase epsilon (Agpat5, Q8CGN6); Phosphatidate cytidylyltransferase 2 (Cds2, Q99L43); Phosphatidate cytidylyltransferase 2 (Cds2, Q6NSU1); CDP-diacylglycerol--glycerol-3-phosphate 3-phosphatidyltransferase, mitochondrial (Pgs1, Q8BHF7); CDP-diacylglycerol--glycerol-3-phosphate 3-phosphatidyltransferase, mitochondrial (Pgs1, Q8R4R7); Phosphatidylglycerophosphatase and protein-tyrosine phosphatase 1 (Ptpmt1, Q66GT5); Phosphatidylglycerophosphatase and protein-tyrosine phosphatase 1 (Ptpmt1, Q9D622); Glycerol-3-phosphate acyltransferase; Cardiolipin synthase

Genes in the diagram
Gpam, Crls1

Metabolites
Anteisotridecanoyl-CoA; CDP-DG(a-13:0/i-14:0); Coenzyme A; Cytidine monophosphate; Cytidine triphosphate; Dihydroxyacetone phosphate; Glycerol 3-phosphate; Hydrogen Ion; Isotetradecanoyl-CoA; LysoPA(a-13:0/0:0); NAD; NADH; PA(a-13:0/i-14:0); PG(16:0/16:0); PGP(a-13:0/i-14:0); Phosphate; Pyrophosphate; Water

Description
Cardiolipin (CL) is an important component of the inner mitochondrial membrane where it constitutes about 20% of the total lipid composition. It is essential for the optimal function of numerous enzymes that are involved in mitochondrial energy metabolism (Wikipedia). Cardiolipin biosynthesis occurs mainly in the mitochondria, but there also exists an alternative synthesis route for CDP-diacylglycerol that takes place in the endoplasmic reticulum. This second route may supplement this pathway. All membrane-localized enzymes are coloured dark green in the image. First, dihydroxyacetone phosphate (or glycerone phosphate) from glycolysis is used by the cytosolic enzyme glycerol-3-phosphate dehydrogenase [NAD(+)] to synthesize sn-glycerol 3-phosphate. Second, the mitochondrial outer membrane enzyme glycerol-3-phosphate acyltransferase esterifies an acyl-group to the sn-1 position of sn-glycerol 3-phosphate to form 1-acyl-sn-glycerol 3-phosphate (lysophosphatidic acid or LPA). Third, the enzyme 1-acyl-sn-glycerol-3-phosphate acyltransferase converts LPA into phosphatidic acid (PA or 1,2-diacyl-sn-glycerol 3-phosphate) by esterifying an acyl-group to the sn-2 position of the glycerol backbone. PA is then transferred to the inner mitochondrial membrane to continue cardiolipin synthesis. Fourth, magnesium-dependent phosphatidate cytidylyltransferase catalyzes the conversion of PA into CDP-diacylglycerol. Fifth, CDP-diacylglycerol--glycerol-3-phosphate 3-phosphatidyltransferase synthesizes phosphatidylglycerophosphate (PGP). Sixth, phosphatidylglycerophosphatase and protein-tyrosine phosphatase dephosphorylates PGP to form phosphatidylglycerol (PG). Last, cardiolipin synthase catalyzes the synthesis of cardiolipin by transferring a phosphatidyl group from a second CDP-diacylglycerol to PG. It requires a divalent metal cation cofactor.